Cardiolipin Biosynthesis CL(a-13:0/i-17:0/i-18:0/i-21:0) (SMP0047099, PW048005)

Organism: Homo sapiens
Category: Disease

Summary:
Cardiolipin (CL) is an important component of the inner mitochondrial membrane where it constitutes about 20% of the total lipid composition. It is essential for the optimal function of numerous enzymes that are involved in mitochondrial energy metabolism. (Wikipedia) Cardiolipin biosynthesis occurs mainly in the mitochondria, but there also exists an alternative synthesis route for CDP-diacylglycerol that takes place in the endoplasmic reticulum. This second route may supplement this pathway. All membrane-localized enzymes are coloured dark green in the image. First, dihydroxyacetone phosphate (or glycerone phosphate) from glycolysis is used by the cytosolic enzyme glycerol-3-phosphate dehydrogenase [NAD(+)] to synthesize sn-glycerol 3-phosphate. Second, the mitochondrial outer membrane enzyme glycerol-3-phosphate acyltransferase esterifies an acyl-group to the sn-1 position of sn-glycerol 3-phosphate to form 1-acyl-sn-glycerol 3-phosphate (lysophosphatidic acid or LPA). Third, the enzyme 1-acyl-sn-glycerol-3-phosphate acyltransferase converts LPA into phosphatidic acid (PA or 1,2-diacyl-sn-glycerol 3-phosphate) by esterifying an acyl-group to the sn-2 position of the glycerol backbone. PA is then transferred to the inner mitochondrial membrane to continue cardiolipin synthesis. Fourth, magnesium-dependent phosphatidate cytidylyltransferase catalyzes the conversion of PA into CDP-diacylglycerol. Fifth, CDP-diacylglycerol--glycerol-3-phosphate 3-phosphatidyltransferase synthesizes phosphatidylglycerophosphate (PGP). Sixth, phosphatidylglycerophosphatase and protein-tyrosine phosphatase dephosphorylates PGP to form phosphatidylglycerol (PG). Last, cardiolipin synthase catalyzes the synthesis of cardiolipin by transferring a phosphatidyl group from a second CDP-diacylglycerol to PG. It requires a divalent metal cation cofactor. Newly synthesized cardiolipins undergo remodeling, a process carried out by the enzyme tafazzin. A mutated tafazzin gene disrupts this post-synthetic remodeling and causes Barth syndrome (BTHS), an X-linked human disease (PMID: 16973164). BTHS patients seem to lack acyl specificity and consequently, many potential cardiolipin species can exist (PMID: 16226238).

Reactions:
1. NADH + Dihydroxyacetone phosphate + Hydrogen Ion => NAD + Glycerol 3-phosphate; catalyst: Glycerol-3-phosphate dehydrogenase [NAD(+)], cytoplasmic (GPD1)
2. Anteisotridecanoyl-CoA + Glycerol 3-phosphate => Coenzyme A + LPA(a-13:0/0:0); catalyst: Glycerol-3-phosphate acyltransferase 1, mitochondrial (GPAM)
3. Isoheptadecanoyl-CoA + LPA(a-13:0/0:0) => Coenzyme A + PA(a-13:0/i-17:0); catalyst: 1-acyl-sn-glycerol-3-phosphate acyltransferase epsilon (AGPAT5)
4. Cytidine triphosphate + PA(a-13:0/i-17:0) => CDP-DG(a-13:0/i-17:0) + Pyrophosphate; catalyst: Phosphatidate cytidylyltransferase 2 (CDS2); EC 2.7.7.41
5. CDP-DG(a-13:0/i-17:0) + Glycerol 3-phosphate => Cytidine monophosphate + PGP(a-13:0/i-17:0); catalyst: CDP-diacylglycerol--glycerol-3-phosphate 3-phosphatidyltransferase, mitochondrial (PGS1); EC 2.7.8.5
6. Water + PGP(a-13:0/i-17:0) => Phosphate + PG(a-13:0/i-17:0); catalyst: Phosphatidylglycerophosphatase and protein-tyrosine phosphatase 1 (PTPMT1)
7. CDP-DG(i-18:0/i-21:0) + PG(a-13:0/i-17:0) => Cytidine monophosphate + CL(a-13:0/i-17:0/i-18:0/i-21:0); catalyst: Cardiolipin synthase (CRLS1)

Linked pathways:
Glycolysis via Dihydroxyacetone phosphate

Proteins:
Phosphatidate cytidylyltransferase 2 (CDS2, O95674); Cardiolipin synthase (CRLS1, Q9UJA2); CDP-diacylglycerol--glycerol-3-phosphate 3-phosphatidyltransferase, mitochondrial (PGS1, Q32NB8); Glycerol-3-phosphate acyltransferase 1, mitochondrial (GPAM, Q9HCL2); Glycerol-3-phosphate dehydrogenase [NAD(+)], cytoplasmic (GPD1, P21695); Phosphatidylglycerophosphatase and protein-tyrosine phosphatase 1 (PTPMT1, Q8WUK0); 1-acyl-sn-glycerol-3-phosphate acyltransferase epsilon (AGPAT5, Q9NUQ2)

Metabolites:
Anteisotridecanoyl-CoA; CDP-DG(a-13:0/i-17:0); CDP-DG(i-18:0/i-21:0); CL(a-13:0/i-17:0/i-18:0/i-21:0); Coenzyme A; Cytidine monophosphate; Cytidine triphosphate; Dihydroxyacetone phosphate; Glycerol 3-phosphate; Hydrogen Ion; Isoheptadecanoyl-CoA; LPA(a-13:0/0:0); NAD; NADH; PA(a-13:0/i-17:0); PG(a-13:0/i-17:0); PGP(a-13:0/i-17:0); Phosphate; Pyrophosphate; Water

References:
PMID 16678169, PMID 21173190, PMID 22409430, PMID 18238778, PMID 16460752, PMID 24549054, PMID 7772607, PMID 14702039, PMID 17974005